# Phenylalanine, tyrosine and tryptophan biosynthesis - Listeria monocytogenes M7 (serotype 4a)
KEGG pathway lmq00400
Organism: Listeria monocytogenes M7 (serotype 4a) (Prokaryotes > Bacteria > Bacilli > Listeria)
The steps and any description are KEGG's general ones. This genome's genes are matched to them by orthology.
Class: Metabolism > Amino acid metabolism

[Shikimate pathway, phosphoenolpyruvate + erythrose-4P => chorismate (module M00022, complete in this genome)]
1) Phosphoenolpyruvate + D-Erythrose 4-phosphate => 2-Dehydro-3-deoxy-D-arabino-heptonate 7-phosphate. Phosphoenolpyruvate + D-Erythrose 4-phosphate + H2O <=> 2-Dehydro-3-deoxy-D-arabino-heptonate 7-phosphate + Orthophosphate (R01826, EC 2.5.1.54). Catalysed by 3-deoxy-7-phosphoheptulonate synthase / chorismate mutase: aroA-1 (LMM7_1692).
2) 2-Dehydro-3-deoxy-D-arabino-heptonate 7-phosphate => 3-Dehydroquinate. 2-Dehydro-3-deoxy-D-arabino-heptonate 7-phosphate <=> 3-Dehydroquinate + Orthophosphate (R03083, EC 4.2.3.4). Catalysed by 3-dehydroquinate synthase: aroB (LMM7_2020).
3) 3-Dehydroquinate <=> 3-Dehydroshikimate. 3-Dehydroquinate <=> 3-Dehydroshikimate + H2O (R03084, EC 4.2.1.10). Catalysed by 3-dehydroquinate dehydratase I: aroD (LMM7_0516).
4) 3-Dehydroshikimate <=> Shikimate. Shikimate + NADP+ <=> 3-Dehydroshikimate + NADPH + H+ (R02413, EC 1.1.1.25). Catalysed by shikimate dehydrogenase: aroE (LMM7_1575).
5) Shikimate => Shikimate 3-phosphate. ATP + Shikimate <=> ADP + Shikimate 3-phosphate (R02412, EC 2.7.1.71). Catalysed by shikimate kinase: aroK (LMM7_1836).
6) Shikimate 3-phosphate <=> 5-O-(1-Carboxyvinyl)-3-phosphoshikimate. Phosphoenolpyruvate + Shikimate 3-phosphate <=> Orthophosphate + 5-O-(1-Carboxyvinyl)-3-phosphoshikimate (R03460, EC 2.5.1.19). Catalysed by 3-phosphoshikimate 1-carboxyvinyltransferase: aroA-2 (LMM7_2016).
7) 5-O-(1-Carboxyvinyl)-3-phosphoshikimate => Chorismate. 5-O-(1-Carboxyvinyl)-3-phosphoshikimate <=> Chorismate + Orthophosphate (R01714, EC 4.2.3.5). Catalysed by chorismate synthase: aroC (LMM7_2021).

[Tryptophan biosynthesis, chorismate => tryptophan (module M00023, complete in this genome)]
1) Chorismate => Anthranilate. Chorismate + Ammonia <=> Anthranilate + Pyruvate + H2O (R00985, EC 4.1.3.27). Catalysed by anthranilate synthase component I: trpE (LMM7_1725); anthranilate synthase component II: trpG (LMM7_1724). Alternatively: Chorismate + L-Glutamine <=> Anthranilate + Pyruvate + L-Glutamate (R00986, EC 4.1.3.27). Catalysed by anthranilate synthase component I: trpE; anthranilate synthase component II: trpG.
2) Anthranilate <=> N-(5-Phospho-D-ribosyl)anthranilate. N-(5-Phospho-D-ribosyl)anthranilate + Diphosphate <=> Anthranilate + 5-Phospho-alpha-D-ribose 1-diphosphate (R01073, EC 2.4.2.18). Catalysed by anthranilate phosphoribosyltransferase: trpD (LMM7_1723).
3) N-(5-Phospho-D-ribosyl)anthranilate <=> 1-(2-Carboxyphenylamino)-1-deoxy-D-ribulose 5-phosphate (R03509, EC 5.3.1.24). Catalysed by phosphoribosylanthranilate isomerase: trpF (LMM7_1721).
4) 1-(2-Carboxyphenylamino)-1-deoxy-D-ribulose 5-phosphate <=> Indoleglycerol phosphate. 1-(2-Carboxyphenylamino)-1-deoxy-D-ribulose 5-phosphate <=> Indoleglycerol phosphate + CO2 + H2O (R03508, EC 4.1.1.48). Catalysed by indole-3-glycerol phosphate synthase: trpC (LMM7_1722).
5) Indoleglycerol phosphate <=> L-Tryptophan. L-Serine + Indoleglycerol phosphate <=> L-Tryptophan + D-Glyceraldehyde 3-phosphate + H2O (R02722, EC 4.2.1.20). Catalysed by tryptophan synthase alpha chain: trpA (LMM7_1719); tryptophan synthase beta chain: trpB (LMM7_1720).

[Phenylalanine biosynthesis, chorismate => phenylpyruvate => phenylalanine (module M00024, partly present)]
1) Chorismate <=> Prephenate (R01715, EC 5.4.99.5). Catalysed by chorismate mutase: aroH (LMM7_2019); 3-deoxy-7-phosphoheptulonate synthase / chorismate mutase: aroA-1.
2) Prephenate => Phenylpyruvate. Prephenate <=> Phenylpyruvate + H2O + CO2 (R01373, EC 4.2.1.51). Catalysed by prephenate dehydratase: pheA (LMM7_1622).
3) Phenylpyruvate <=> L-Phenylalanine. L-Phenylalanine + 2-Oxoglutarate <=> Phenylpyruvate + L-Glutamate (R00694, EC 2.6.1.1, 2.6.1.9). Catalysed by aspartate aminotransferase: aspB (LMM7_1990); histidinol-phosphate aminotransferase: hisC (LMM7_2018).

[Tyrosine biosynthesis, chorismate => HPP => tyrosine (module M00025, partly present)]
1) Chorismate <=> Prephenate. Reaction R01715 (aroH, aroA-1), as in step 1 of module M00024.
2) Prephenate <=> 3-(4-Hydroxyphenyl)pyruvate. Prephenate + NAD+ <=> 3-(4-Hydroxyphenyl)pyruvate + CO2 + NADH + H+ (R01728, EC 1.3.1.12). Catalysed by prephenate dehydrogenase: tyrA (LMM7_2017).
3) 3-(4-Hydroxyphenyl)pyruvate <=> L-Tyrosine. L-Tyrosine + 2-Oxoglutarate <=> 3-(4-Hydroxyphenyl)pyruvate + L-Glutamate (R00734, EC 2.6.1.1, 2.6.1.9). Catalysed by aspartate aminotransferase: aspB; histidinol-phosphate aminotransferase: hisC.

[Further reactions]
  L-Arogenate => L-Phenylalanine. L-Arogenate <=> L-Phenylalanine + H2O + CO2 (R00691, EC 4.2.1.51). Catalysed by prephenate dehydratase: pheA.
  Indoleglycerol phosphate <=> Indole. Indoleglycerol phosphate <=> Indole + D-Glyceraldehyde 3-phosphate (R02340, EC 4.2.1.20). Catalysed by tryptophan synthase alpha chain: trpA; tryptophan synthase beta chain: trpB.
  Indole => L-Tryptophan. L-Serine + Indole <=> L-Tryptophan + H2O (R00674, EC 4.2.1.20). Catalysed by tryptophan synthase alpha chain: trpA; tryptophan synthase beta chain: trpB.

[Modules complete in this genome]
  Shikimate pathway, phosphoenolpyruvate + erythrose-4P => chorismate (M00022)
  Tryptophan biosynthesis, chorismate => tryptophan (M00023)
